Glycerolipid metabolism in Ligilactobacillus agilis
Subsystem of Lactobacillus agilis strain Marseille (Tjmoutinho/Lactobacillus), a genome-scale metabolic model of Ligilactobacillus agilis. It holds 4 reactions and 6 genes.
The model file names no subsystems; reactions are grouped by the subsystem or pathway that their identifiers have in BiGG, VMH, KEGG or MetaCyc, so a group may be only a fragment of its pathway.

- NAD + Glycerol <=> NADH + H+ + Glycerone in the cytosol. glycerol:NAD+ 2-oxidoreductase (EC 1.1.1.6), encoded by 1601_._5_._peg_._1787 or 1601_._5_._peg_._1787.
- ATP + Glycerone <=> ADP + H+ + Glycerone-phosphate in the cytosol. ATP:glycerone phosphotransferase (EC 2.7.1.29), encoded by 1601_._5_._peg_._1906.
- ATP + Glycerol <=> ADP + H+ + Glycerol-3-phosphate in the cytosol. ATP:glycerol 3-phosphotransferase (EC 2.7.1.30), encoded by 1601_._5_._peg_._998.
- NAD + Glycerol <=> NADH + H+ + D-Glyceraldehyde in the cytosol. Glycerol:NAD+ oxidoreductase (EC 1.1.1.-, 1.1.1.1, 1.1.1.21), encoded by 1601_._5_._peg_._1164 or 1601_._5_._peg_._845 or 1601_._5_._peg_._878.

Genes: 1601_._5_._peg_._1787, 1601_._5_._peg_._998, 1601_._5_._peg_._1164, 1601_._5_._peg_._845, 1601_._5_._peg_._878, 1601_._5_._peg_._1906